De Novo Triacylglycerol Biosynthesis TG(14:1(9Z)/20:0/22:4(7Z,10Z,13Z,16Z)) (SMP0073351, PW074367)

Organism: Bos taurus
Category: Metabolic

Summary
A triglyceride (TG, triacylglycerol, TAG, or triacylglyceride) is an ester derived from glycerol and three fatty acids. Triglycerides are the main constituents of body fat in humans and other animals, as well as vegetable fat. They are also present in the blood to enable the bidirectional transference of adipose fat and blood glucose from the liver, and are a major component of human skin oils (Wikipedia). De novo biosynthesis of triglycerides is also known as the phosphatidic acid pathway, and it is mainly associated with the liver and adipose tissue. All membrane-localized enzymes are coloured dark green in the image. First, dihydroxyacetone phosphate (or glycerone phosphate) from glycolysis is used by the cytosolic enzyme glycerol-3-phosphate dehydrogenase [NAD(+)] to synthesize sn-glycerol 3-phosphate. Second, the mitochondrial outer membrane enzyme glycerol-3-phosphate acyltransferase esterifies an acyl-group to the sn-1 position of sn-glycerol 3-phosphate to form 1-acyl-sn-glycerol 3-phosphate (lysophosphatidic acid or LPA). The next three steps are localized to the endoplasmic reticulum membrane. The enzyme 1-acyl-sn-glycerol-3-phosphate acyltransferase converts LPA into phosphatidic acid (1,2-diacyl-sn-glycerol 3-phosphate) by esterifying an acyl-group to the sn-2 position of the glycerol backbone. Next, magnesium-dependent phosphatidate phosphatase catalyzes the conversion of phosphatidic acid into diacylglycerol. Last, the enzyme diacylglycerol O-acyltransferase synthesizes triacylglycerol from diacylglycerol and a fatty acyl-CoA.

Reactions and transport
1. NADH + Dihydroxyacetone phosphate + Hydrogen Ion => NAD + Glycerol 3-phosphate; catalysed by Glycerol-3-phosphate dehydrogenase [NAD(+)], cytoplasmic (GPD1)
2. Myristoleoyl-CoA + Glycerol 3-phosphate => Coenzyme A + LPA(14:1(9Z)/0:0); catalysed by Dihydroxyacetone phosphate acyltransferase (GNPAT)
3. Transport: LPA(14:1(9Z)/0:0) [Mitochondrial Outer Membrane] => LPA(14:1(9Z)/0:0) [Endoplasmic Reticulum Membrane]
4. Eicosanoyl-CoA + LPA(14:1(9Z)/0:0) => Coenzyme A + PA(14:1(9Z)/20:0); catalysed by 1-acyl-sn-glycerol-3-phosphate acyltransferase alpha (AGPAT1)
5. PA(14:1(9Z)/20:0) + Water => DG(14:1(9Z)/20:0/0:0) + Phosphate; catalysed by Lipin 1 (LPIN1)
6. DG(14:1(9Z)/20:0/0:0) + Adrenoyl-CoA => Coenzyme A + TG(14:1(9Z)/20:0/22:4(7Z,10Z,13Z,16Z)); catalysed by Diacylglycerol O-acyltransferase 1 (DGAT1)

Linked pathways
Glycolysis via Dihydroxyacetone phosphate

Proteins
Glycerol-3-phosphate dehydrogenase [NAD(+)], cytoplasmic (GPD1, Q5EA88); Dihydroxyacetone phosphate acyltransferase (GNPAT, A4IF87); Lipin 1 (LPIN1, E1BPE8); Diacylglycerol O-acyltransferase 1 (DGAT1, Q8MK44); 1-acyl-sn-glycerol-3-phosphate acyltransferase alpha (AGPAT1, Q95JH2)

Metabolites
Adrenoyl-CoA; Coenzyme A; DG(14:1(9Z)/20:0/0:0); Dihydroxyacetone phosphate; Eicosanoyl-CoA; Glycerol 3-phosphate; Hydrogen Ion; LPA(14:1(9Z)/0:0); Myristoleoyl-CoA; NAD; NADH; PA(14:1(9Z)/20:0); Phosphate; TG(14:1(9Z)/20:0/22:4(7Z,10Z,13Z,16Z)); Water